Phosphatidylcholine/Phosphatidylethanolamine Biosynthesis PC(18:2(9Z,12Z)/18:3(6Z,9Z,12Z)) | PE(18:2(9Z,12Z)/18:3(6Z,9Z,12Z)) (SMP0100231, PW101258)

Organism: Caenorhabditis elegans
Category: Metabolite Pathway / Metabolic

Summary:
Phosphatidylcholines (PC) are a class of phospholipids that incorporate a phosphocholine headgroup into a diacylglycerol backbone. They are the most abundant phospholipid in eukaryotic cell membranes and has both structural and signalling roles. In eukaryotes, there exist two phosphatidylcholine biosynthesis pathways: the Kennedy pathway and the methylation pathway. The Kennedy pathway begins with the direct phosphorylation of free choline into phosphocholine followed by conversion into CDP-choline and subsequently phosphatidylcholine. It is the major synthesis route in animals. In the visualization, all enzymes that are dark green in colour are membrane-localized. The first reaction of the Kennedy pathway involves the cytosol-localized enzyme choline/ethanolamine kinase catalyzing the conversion of choline into phosphocholine. Second, choline-phosphate cytidylyltransferase, localized to the endoplasmic reticulum membrane, catalyzes the conversion of phosphocholine to CDP-choline. Last, choline/ethanolaminephosphotransferase catalyzes phosphatidylcholine biosynthesis from CDP-choline. It requires either magnesium or manganese ions as cofactors. A parallel Kennedy pathway forms phosphatidylethanolamine from ethanolamine. Phosphatidylethanolamines (PE) are a class of phospholipids that incorporate a phosphoric acid headgroup into a diacylglycerol backbone. They are the second most abundant phospholipid in eukaryotic cell membranes, and contrary to phosphatidylcholine, they are concentrated with phosphatidylserine in the cell membrane's inner leaflet. Phosphatidylethanolamine is also synthesized from phosphatidylserine at the mitochondrial inner membrane by phosphatidylserine decarboxylase. Phosphatidylserine, itself, is synthesized using a base-exchange reaction with phosphatidylcholine. This reaction is catalyzed by phosphatidylserine synthase which is located in the endoplasmic reticulum membrane.

Proteins:
PhosphatidylSerine SYnthase (pssy-1, Q09643); Phosphocholine CYtidylylTransferase (pcyt-2.1, X5LPX5); Putative choline-phosphate cytidylyltransferase (pcyt-1, P49583); Phosphatidylserine decarboxylase proenzyme, mitochondrial (psd-1, Q10949); Choline/EthanolaminePhosphoTransferase (cept-1, G5EC09); Putative choline kinase B3 (ckb-3, P46560)

Metabolites:
Adenosine diphosphate; Adenosine triphosphate; CDP-Choline; CDP-Ethanolamine; Carbon dioxide; Choline; Cytidine monophosphate; Cytidine triphosphate; DG(18:2(9Z,12Z)/18:3(6Z,9Z,12Z)/0:0); Ethanolamine; Hydrogen Ion; L-Serine; O-Phosphoethanolamine; PC(18:2(9Z,12Z)/18:3(6Z,9Z,12Z)); PE(18:2(9Z,12Z)/18:3(6Z,9Z,12Z)); PS(18:2(9Z,12Z)/18:3(6Z,9Z,12Z)); Phosphorylcholine; Pyrophosphate

Reactions:
1. Ethanolamine + Adenosine triphosphate => Adenosine diphosphate + Hydrogen Ion + O-Phosphoethanolamine; catalysed by Putative choline kinase B3 (ckb-3); EC 2.7.1.82
2. Cytidine triphosphate + O-Phosphoethanolamine => CDP-Ethanolamine + Pyrophosphate; catalysed by Phosphocholine CYtidylylTransferase (pcyt-2.1); EC 2.7.7.14
3. DG(18:2(9Z,12Z)/18:3(6Z,9Z,12Z)/0:0) + CDP-Ethanolamine => Cytidine monophosphate + PE(18:2(9Z,12Z)/18:3(6Z,9Z,12Z)); catalysed by Choline/EthanolaminePhosphoTransferase (cept-1)
4. Transport: PE(18:2(9Z,12Z)/18:3(6Z,9Z,12Z)) [Endoplasmic Reticulum Membrane] => PE(18:2(9Z,12Z)/18:3(6Z,9Z,12Z)) [Mitochondrial Inner Membrane]
5. Transport: PS(18:2(9Z,12Z)/18:3(6Z,9Z,12Z)) [Endoplasmic Reticulum Membrane] => PS(18:2(9Z,12Z)/18:3(6Z,9Z,12Z)) [Mitochondrial Inner Membrane]
6. PS(18:2(9Z,12Z)/18:3(6Z,9Z,12Z)) => Carbon dioxide + PE(18:2(9Z,12Z)/18:3(6Z,9Z,12Z)); catalysed by Phosphatidylserine decarboxylase proenzyme, mitochondrial (psd-1)
7. Choline + Adenosine triphosphate => Adenosine diphosphate + Phosphorylcholine; catalysed by Putative choline kinase B3 (ckb-3)
8. Cytidine triphosphate + Phosphorylcholine => CDP-Choline + Pyrophosphate; catalysed by Putative choline-phosphate cytidylyltransferase (pcyt-1); EC 2.7.7.15
9. DG(18:2(9Z,12Z)/18:3(6Z,9Z,12Z)/0:0) + CDP-Choline => Cytidine monophosphate + Hydrogen Ion + PC(18:2(9Z,12Z)/18:3(6Z,9Z,12Z)); catalysed by Choline/EthanolaminePhosphoTransferase (cept-1)
10. PC(18:2(9Z,12Z)/18:3(6Z,9Z,12Z)) + L-Serine => PS(18:2(9Z,12Z)/18:3(6Z,9Z,12Z)) + Choline; catalysed by PhosphatidylSerine SYnthase (pssy-1); EC 2.7.8.-

References:
PMID 28978773, PMID 26121959, PMID 9851916, PMID 12758145